One subsystem of GCF_039521305.1 (pascalaldo/bigg_models_data), a genome-scale metabolic model of an organism or community that the file does not name: 6 reactions and 1 gene.
The model file names no subsystems; reactions are grouped by the subsystem or pathway that their identifiers have in BiGG, VMH, KEGG or MetaCyc, so a group may be only a fragment of its pathway.

1. NADH hydratase
   H2O + NADH -> (R)-NADHX  (cytosol)
   Genes: none (spontaneous)

2. NADHX epimerase
   Adenosine 5'-(3-{5-[(2S)-5-carbamoyl-2-hydroxy-3,4-dihydropyridin-1-yl]-5-deoxy-?-D-ribofuranosyl} dihydrogen diphosphate) <-> (R)-NADHX  (cytosol)
   Genes: CLOINNGCF_039521305_00310

3. NADHX dehydratase
   ADP + Adenosine 5'-(3-{5-[(2S)-5-carbamoyl-2-hydroxy-3,4-dihydropyridin-1-yl]-5-deoxy-?-D-ribofuranosyl} dihydrogen diphosphate) -> AMP + H+ + NADH + Phosphate  (cytosol)
   Genes: CLOINNGCF_039521305_00310

4. NADPH hydratase
   H2O + NADPH -> (R)-NADPHX  (cytosol)
   Genes: none (spontaneous)

5. NADPHX epimerase
   (R)-NADPHX <-> (S)-NADPHX  (cytosol)
   Genes: CLOINNGCF_039521305_00310

6. NADPHX dehydratase
   ADP + (S)-NADPHX -> AMP + H+ + NADPH + Phosphate  (cytosol)
   Genes: CLOINNGCF_039521305_00310

Subsystem: Metabolite Repair